Path2Models BMID000000140475: Tetracycline biosynthesis
Organism: Streptococcus pneumoniae (strain P1031)
1 reaction and 4 genes.
The model assigns no subsystems; reactions are grouped by the KEGG pathway of their KEGG reaction, so a group may be only a fragment of its pathway. Arrows are two-way because the pipeline did not curate directions.

1. Acetyl-CoA:carbon-dioxide ligase (ADP-forming) (MNXR358_i), EC 6.4.1.2
   H(+) + malonyl-CoA(5-) + ADP + phosphate <-> acetyl-CoA(4-) + ATP + bicarbonate  (intracellular)
   Genes: SPP_0454 or SPP_0456 or SPP_0457 or SPP_0458